One subsystem of NP_bin_17_pep (JianfengLiu1/Biohydrogen_GEMs_iMeta), a genome-scale metabolic model of an organism or community that the file does not name: 4 reactions and 4 genes.
The model file names no subsystems; reactions are grouped by the subsystem or pathway that their identifiers have in BiGG, VMH, KEGG or MetaCyc, so a group may be only a fragment of its pathway.

1. Calcium transport via ABC system, EC 3.6.3.8
   ATP [cytosol] + Calcium [extracellular space] + H2O [cytosol] -> ADP [cytosol] + Calcium [cytosol] + H+ [cytosol] + Phosphate [cytosol]
   Genes: NP_bin_17_GM001079 or NP_bin_17_GM001432

2. Nitrate reductase (Ubiquinol-8) (periplasm)
   2 H+ [cytosol] + Nitrate [cytosol] + Ubiquinol-8 [cytosol] -> H2O [cytosol] + 2 H+ [periplasm] + Nitrite [cytosol] + Ubiquinone-8 [cytosol]

3. Quinol monooxygenase (menaquinol 8)
   Menaquinol 8 + 2 O2 -> 2 H+ + Menaquinone 8 + 2 Superoxide anion  (cytosol)

4. Thioredoxin reductase (NADPH), EC 1.6.4.5, 1.8.1.9
   H+ + NADPH + Oxidized thioredoxin -> NADP+ + Reduced thioredoxin  (cytosol)
   Genes: NP_bin_17_GM000048 or NP_bin_17_GM000565

Subsystem: Oxidative Phosphorylation